# Biosynthesis of secondary metabolites - Streptomyces chengbuensis (part 1 of 3)
KEGG pathway sche01110
Organism: Streptomyces chengbuensis (Prokaryotes > Bacteria > Actinomycetota > Streptomyces)
Projected from a reference pathway through KEGG orthologs, so not all of it need apply to this organism.
Class: Pathway map

Type II polyketide backbone biosynthesis, acyl-CoA + malonyl-CoA => polyketide (module M00778, complete in this genome)
Step 1: Malonyl-CoA <=> 3,5,7,9,11,13,15-Heptaoxo-hexadecanoyl-[acp]. 8 Malonyl-CoA + Acyl-carrier protein <=> 3,5,7,9,11,13,15-Heptaoxo-hexadecanoyl-[acp] + 8 CO2 + 8 CoA (R09258, EC 2.3.1.-). Catalysed by minimal PKS ketosynthase (KS/KS alpha): QRN89_14895; minimal PKS chain-length factor (CLF/KS beta): QRN89_14890; minimal PKS acyl carrier protein: QRN89_14885.
Step 2: 3,5,7,9,11,13,15-Heptaoxo-hexadecanoyl-[acp] <=> 7,9,12-Octaketide intermediate 1 (R09259). Catalysed by minimal PKS ketosynthase (KS/KS alpha): QRN89_14895; minimal PKS chain-length factor (CLF/KS beta): QRN89_14890; minimal PKS acyl carrier protein: QRN89_14885.
Step 3: 7,9,12-Octaketide intermediate 1 <=> 7,9,12-Octaketide intermediate 2. 7,9,12-Octaketide intermediate 1 + NADPH + H+ <=> 7,9,12-Octaketide intermediate 2 + NADP+ (R09262, EC 1.1.1.-). Catalysed by ketoreductase: fabG (QRN89_14860).
Step 4: 7,9,12-Octaketide intermediate 2 <=> 7,9,12-Octaketide intermediate 3. Reaction R09265. No gene is listed for this step.
Step 5: 7,9,12-Octaketide intermediate 3 <=> Octaketide bicyclic intermediate. 7,9,12-Octaketide intermediate 3 <=> Octaketide bicyclic intermediate + H2O (R09305, EC 4.-.-.-). Catalysed by cyclase: QRN89_06580.
Step 6: From the substrate of step 1: Malonamoyl-[acyl-carrier protein] + Malonyl-CoA <=> 18-Carbamoyl-3,5,7,9,11,13,15,17-octaoxooctadecanoyl-[acp]. Malonamoyl-[acyl-carrier protein] + 8 Malonyl-CoA <=> 18-Carbamoyl-3,5,7,9,11,13,15,17-octaoxooctadecanoyl-[acp] + 8 CO2 + 8 CoA (R11516, EC 2.3.1.260). Catalysed by minimal PKS ketosynthase (KS/KS alpha): QRN89_14895; minimal PKS chain-length factor (CLF/KS beta): QRN89_14890; minimal PKS acyl carrier protein: QRN89_14885.
Step 7: 18-Carbamoyl-3,5,7,9,11,13,15,17-octaoxooctadecanoyl-[acp] <=> C-9 Reduced nonaketamide. 18-Carbamoyl-3,5,7,9,11,13,15,17-octaoxooctadecanoyl-[acp] + NADPH + H+ <=> C-9 Reduced nonaketamide + NADP+ (R06642, EC 1.1.1.-). Catalysed by ketoreductase: fabG.
Step 8: C-9 Reduced nonaketamide <=> Nonaketamide monocyclic intermediate. Reaction R09187. No gene is listed for this step.
Step 9: Nonaketamide monocyclic intermediate <=> Nonaketamide tricyclic intermediate (R09188). Catalysed by cyclase: QRN89_14825.
Step 10: From the substrate of step 6: Malonyl-CoA <=> 3,5,7,9,11,13,15,17,19-Nonaoxo-eicosanoyl-[acp]. 10 Malonyl-CoA + Acyl-carrier protein <=> 3,5,7,9,11,13,15,17,19-Nonaoxo-eicosanoyl-[acp] + 10 CO2 + 10 CoA (R06643, EC 2.3.1.235, 2.3.1.-). Catalysed by minimal PKS ketosynthase (KS/KS alpha): QRN89_14895; minimal PKS chain-length factor (CLF/KS beta): QRN89_14890; minimal PKS acyl carrier protein: QRN89_14885.
Step 11: 3,5,7,9,11,13,15,17,19-Nonaoxo-eicosanoyl-[acp] => 7,9,12-Decaketide intermediate 1. Reaction R09260. No gene is listed for this step.
Step 12: 7,9,12-Decaketide intermediate 1 <=> 7,9,12-Decaketide intermediate 2. 7,9,12-Decaketide intermediate 1 + NADPH + H+ <=> 7,9,12-Decaketide intermediate 2 + NADP+ (R09263, EC 1.1.1.-). Catalysed by ketoreductase: fabG.
Step 13: 7,9,12-Decaketide intermediate 2 <=> 7,9,12-Decaketide intermediate 3. Reaction R09266. No gene is listed for this step.
Step 14: 7,9,12-Decaketide intermediate 3 <=> Deoxynogalonate (R09325). Catalysed by cyclase: QRN89_14825.
Step 15: From the product of step 10: 3,5,7,9,11,13,15,17,19-Nonaoxo-eicosanoyl-[acp] <=> 7,12-Decaketide intermediate 1. 3,5,7,9,11,13,15,17,19-Nonaoxo-eicosanoyl-[acp] <=> 7,12-Decaketide intermediate 1 + H2O (R09268, EC 4.2.1.-). Catalysed by C7-C12 aromatase (ARO/CYC): QRN89_14750, QRN89_14755.
Step 16: 7,12-Decaketide intermediate 1 <=> Decaketide tricyclic intermediate (R09350). Catalysed by cyclase: QRN89_14825.
Step 17: From the product of step 10: 3,5,7,9,11,13,15,17,19-Nonaoxo-eicosanoyl-[acp] <=> 9,14-Decaketide intermediate 1. Reaction R09269. No gene is listed for this step.

Heme biosynthesis, plants and bacteria, glutamate => heme (module M00121, complete in this genome)
Step 1: L-Glutamate <=> L-Glutamyl-tRNA(Glu). tRNA(Glu) + L-Glutamate + ATP <=> L-Glutamyl-tRNA(Glu) + Diphosphate + AMP (R05578, EC 6.1.1.17). Catalysed by glutamyl-tRNA synthetase: gltX (QRN89_24850).
Step 2: L-Glutamyl-tRNA(Glu) <=> (S)-4-Amino-5-oxopentanoate. L-Glutamyl-tRNA(Glu) + NADPH + H+ <=> (S)-4-Amino-5-oxopentanoate + tRNA(Glu) + NADP+ (R04109, EC 1.2.1.70). Catalysed by glutamyl-tRNA reductase: QRN89_19905.
Step 3: (S)-4-Amino-5-oxopentanoate <=> 5-Aminolevulinate. 5-Aminolevulinate <=> (S)-4-Amino-5-oxopentanoate (R02272, EC 5.4.3.8). Catalysed by glutamate-1-semialdehyde 2,1-aminomutase: hemL (QRN89_20060).
Step 4: 5-Aminolevulinate <=> Porphobilinogen. 2 5-Aminolevulinate <=> Porphobilinogen + 2 H2O (R00036, EC 4.2.1.24). Catalysed by porphobilinogen synthase: hemB (QRN89_19920).
Step 5: Porphobilinogen <=> Hydroxymethylbilane. 4 Porphobilinogen + H2O <=> Hydroxymethylbilane + 4 Ammonia (R00084, EC 2.5.1.61). Catalysed by hydroxymethylbilane synthase: hemC (QRN89_19910).
Step 6: Hydroxymethylbilane <=> Uroporphyrinogen III. Hydroxymethylbilane <=> Uroporphyrinogen III + H2O (R03165, EC 4.2.1.75). Catalysed by uroporphyrinogen-III synthase: QRN89_13315; uroporphyrinogen III methyltransferase / synthase: QRN89_19915.
Step 7: Uroporphyrinogen III <=> Coproporphyrinogen III. Uroporphyrinogen III <=> Coproporphyrinogen III + 4 CO2 (R03197, EC 4.1.1.37). Catalysed by uroporphyrinogen decarboxylase: hemE (QRN89_26810).
Step 8: Coproporphyrinogen III <=> Protoporphyrinogen IX. Coproporphyrinogen III + 2 S-Adenosyl-L-methionine <=> Protoporphyrinogen IX + 2 CO2 + 2 L-Methionine + 2 5'-Deoxyadenosine (R06895, EC 1.3.98.3). Catalysed by oxygen-independent coproporphyrinogen III oxidase: QRN89_31225.
Step 9: Protoporphyrinogen IX <=> Protoporphyrin. Protoporphyrinogen IX + 3 Oxygen <=> Protoporphyrin + 3 Hydrogen peroxide (R03222, EC 1.3.3.4). Catalysed by protoporphyrinogen/coproporphyrinogen III oxidase: hemG (QRN89_26825). Alternatively: Protoporphyrinogen IX + 3 Quinone <=> Protoporphyrin + 3 Hydroquinone (R09489, EC 1.3.5.3). Catalysed by menaquinone-dependent protoporphyrinogen oxidase: QRN89_01050.
Step 10: Protoporphyrin <=> Heme. Protoporphyrin + Fe2+ <=> Heme + 2 H+ (R00310, EC 4.98.1.1). Catalysed by protoporphyrin/coproporphyrin ferrochelatase: QRN89_26165.

Valine/isoleucine biosynthesis, pyruvate => valine / 2-oxobutanoate => isoleucine (module M00019, complete in this genome)
Step 1: Pyruvate <=> (S)-2-Acetolactate. (S)-2-Acetolactate + CO2 <=> 2 Pyruvate (R00226, EC 2.2.1.6). Catalysed by acetolactate synthase I/II/III large subunit: QRN89_12310, QRN89_24640; acetolactate synthase I/III small subunit: ilvN (QRN89_24645).
Step 2: (S)-2-Acetolactate <=> 3-Hydroxy-3-methyl-2-oxobutanoic acid (R05071, EC 1.1.1.86). Catalysed by ketol-acid reductoisomerase: ilvC (QRN89_24650).
Step 3: 3-Hydroxy-3-methyl-2-oxobutanoic acid <=> (R)-2,3-Dihydroxy-3-methylbutanoate. (R)-2,3-Dihydroxy-3-methylbutanoate + NADP+ <=> 3-Hydroxy-3-methyl-2-oxobutanoic acid + NADPH + H+ (R04440, EC 1.1.1.86). Catalysed by ketol-acid reductoisomerase: ilvC.
Alternative to steps 2-3: (S)-2-Acetolactate => (R)-2,3-Dihydroxy-3-methylbutanoate. (R)-2,3-Dihydroxy-3-methylbutanoate + NADP+ <=> (S)-2-Acetolactate + NADPH + H+ (R04439, EC 1.1.1.86). Catalysed by ketol-acid reductoisomerase: ilvC.
Step 4: (R)-2,3-Dihydroxy-3-methylbutanoate <=> 3-Methyl-2-oxobutanoic acid. (R)-2,3-Dihydroxy-3-methylbutanoate <=> 3-Methyl-2-oxobutanoic acid + H2O (R04441, EC 4.2.1.9). Catalysed by dihydroxy-acid dehydratase: ilvD (QRN89_19765).
Step 5: 3-Methyl-2-oxobutanoic acid <=> L-Valine. L-Valine + 2-Oxoglutarate <=> 3-Methyl-2-oxobutanoic acid + L-Glutamate (R01214, EC 2.6.1.42). Catalysed by branched-chain amino acid aminotransferase: QRN89_05770, QRN89_24715.
Step 6: New starting compound: 2-Oxobutanoate <=> (S)-2-Aceto-2-hydroxybutanoate. Pyruvate + 2-Oxobutanoate <=> (S)-2-Aceto-2-hydroxybutanoate + CO2 (R08648, EC 2.2.1.6). Catalysed by acetolactate synthase I/II/III large subunit: QRN89_12310, QRN89_24640; acetolactate synthase I/III small subunit: ilvN.
Step 7: (S)-2-Aceto-2-hydroxybutanoate <=> (R)-3-Hydroxy-3-methyl-2-oxopentanoate (R05069, EC 1.1.1.86). Catalysed by ketol-acid reductoisomerase: ilvC.
Step 8: (R)-3-Hydroxy-3-methyl-2-oxopentanoate <=> (R)-2,3-Dihydroxy-3-methylpentanoate. (R)-2,3-Dihydroxy-3-methylpentanoate + NADP+ <=> (R)-3-Hydroxy-3-methyl-2-oxopentanoate + NADPH + H+ (R05068, EC 1.1.1.86). Catalysed by ketol-acid reductoisomerase: ilvC.
Step 9: (R)-2,3-Dihydroxy-3-methylpentanoate <=> (S)-3-Methyl-2-oxopentanoic acid. (R)-2,3-Dihydroxy-3-methylpentanoate <=> (S)-3-Methyl-2-oxopentanoic acid + H2O (R05070, EC 4.2.1.9). Catalysed by dihydroxy-acid dehydratase: ilvD.
Step 10: (S)-3-Methyl-2-oxopentanoic acid <=> L-Isoleucine. L-Isoleucine + 2-Oxoglutarate <=> (S)-3-Methyl-2-oxopentanoic acid + L-Glutamate (R02199, EC 2.6.1.42). Catalysed by branched-chain amino acid aminotransferase: QRN89_05770, QRN89_24715.

Histidine biosynthesis, PRPP => histidine (module M00026, complete in this genome)
Step 1: 5-Phospho-alpha-D-ribose 1-diphosphate <=> 1-(5-Phospho-D-ribosyl)-ATP. 1-(5-Phospho-D-ribosyl)-ATP + Diphosphate <=> ATP + 5-Phospho-alpha-D-ribose 1-diphosphate (R01071, EC 2.4.2.17). Catalysed by ATP phosphoribosyltransferase: hisG (QRN89_05260).
Step 2: 1-(5-Phospho-D-ribosyl)-ATP <=> Phosphoribosyl-AMP. 1-(5-Phospho-D-ribosyl)-ATP + H2O <=> Phosphoribosyl-AMP + Diphosphate (R04035, EC 3.6.1.31). Catalysed by phosphoribosyl-ATP pyrophosphohydrolase: QRN89_05265.
Step 3: Phosphoribosyl-AMP <=> 5-(5-Phospho-D-ribosylaminoformimino)-1-(5-phosphoribosyl)-imidazole-4-carboxamide. Phosphoribosyl-AMP + H2O <=> 5-(5-Phospho-D-ribosylaminoformimino)-1-(5-phosphoribosyl)-imidazole-4-carboxamide (R04037, EC 3.5.4.19). Catalysed by phosphoribosyl-AMP cyclohydrolase: hisI (QRN89_08440).
Step 4: 5-(5-Phospho-D-ribosylaminoformimino)-1-(5-phosphoribosyl)-imidazole-4-carboxamide <=> N-(5'-Phospho-D-1'-ribulosylformimino)-5-amino-1-(5''-phospho-D-ribosyl)-4-imidazolecarboxamide (R04640, EC 5.3.1.16). Catalysed by phosphoribosyl isomerase A: priA (QRN89_08465).
Step 5: N-(5'-Phospho-D-1'-ribulosylformimino)-5-amino-1-(5''-phospho-D-ribosyl)-4-imidazolecarboxamide <=> D-erythro-1-(Imidazol-4-yl)glycerol 3-phosphate. N-(5'-Phospho-D-1'-ribulosylformimino)-5-amino-1-(5''-phospho-D-ribosyl)-4-imidazolecarboxamide + L-Glutamine <=> D-erythro-1-(Imidazol-4-yl)glycerol 3-phosphate + 1-(5'-Phosphoribosyl)-5-amino-4-imidazolecarboxamide + L-Glutamate (R04558, EC 4.3.2.10). Catalysed by imidazole glycerol-phosphate synthase subunit HisF: hisF (QRN89_08455); imidazole glycerol-phosphate synthase subunit HisH: hisH (QRN89_08470).
Step 6: D-erythro-1-(Imidazol-4-yl)glycerol 3-phosphate <=> 3-(Imidazol-4-yl)-2-oxopropyl phosphate. D-erythro-1-(Imidazol-4-yl)glycerol 3-phosphate <=> 3-(Imidazol-4-yl)-2-oxopropyl phosphate + H2O (R03457, EC 4.2.1.19). Catalysed by imidazoleglycerol-phosphate dehydratase: hisB (QRN89_08480).
Step 7: 3-(Imidazol-4-yl)-2-oxopropyl phosphate <=> L-Histidinol phosphate. L-Histidinol phosphate + 2-Oxoglutarate <=> 3-(Imidazol-4-yl)-2-oxopropyl phosphate + L-Glutamate (R03243, EC 2.6.1.9). Catalysed by histidinol-phosphate aminotransferase: cobC (QRN89_07580), QRN89_08485, hisC (QRN89_17410).
Step 8: L-Histidinol phosphate <=> L-Histidinol. L-Histidinol phosphate + H2O <=> L-Histidinol + Orthophosphate (R03013, EC 3.1.3.15). Catalysed by histidinol-phosphatase: hisN (QRN89_22970).
Step 9: L-Histidinol <=> L-Histidinal. L-Histidinol + NAD+ <=> L-Histidinal + NADH + H+ (R03012, EC 1.1.1.23). Catalysed by histidinol dehydrogenase: hisD (QRN89_08490).
Step 10: L-Histidinal <=> L-Histidine. L-Histidinal + H2O + NAD+ <=> L-Histidine + NADH + H+ (R01163, EC 1.1.1.23). Catalysed by histidinol dehydrogenase: hisD.

C5 isoprenoid biosynthesis, non-mevalonate pathway (module M00096, complete in this genome)
Step 1: D-Glyceraldehyde 3-phosphate + Pyruvate <=> 1-Deoxy-D-xylulose 5-phosphate. Pyruvate + D-Glyceraldehyde 3-phosphate <=> 1-Deoxy-D-xylulose 5-phosphate + CO2 (R05636, EC 2.2.1.7). Catalysed by 1-deoxy-D-xylulose-5-phosphate synthase: dxs (QRN89_26765), dxs (QRN89_31190).
Step 2: 1-Deoxy-D-xylulose 5-phosphate <=> 2-C-Methyl-D-erythritol 4-phosphate. 2-C-Methyl-D-erythritol 4-phosphate + NADP+ <=> 1-Deoxy-D-xylulose 5-phosphate + NADPH + H+ (R05688, EC 1.1.1.267). Catalysed by 1-deoxy-D-xylulose-5-phosphate reductoisomerase: dxr (QRN89_25410).
Step 3: 2-C-Methyl-D-erythritol 4-phosphate <=> 4-(Cytidine 5'-diphospho)-2-C-methyl-D-erythritol. 2-C-Methyl-D-erythritol 4-phosphate + CTP <=> 4-(Cytidine 5'-diphospho)-2-C-methyl-D-erythritol + Diphosphate (R05633, EC 2.7.7.60). Catalysed by 2-C-methyl-D-erythritol 4-phosphate cytidylyltransferase: ispD (QRN89_16080).
Step 4: 4-(Cytidine 5'-diphospho)-2-C-methyl-D-erythritol <=> 2-Phospho-4-(cytidine 5'-diphospho)-2-C-methyl-D-erythritol. 4-(Cytidine 5'-diphospho)-2-C-methyl-D-erythritol + ATP <=> 2-Phospho-4-(cytidine 5'-diphospho)-2-C-methyl-D-erythritol + ADP (R05634, EC 2.7.1.148). Catalysed by 4-diphosphocytidyl-2-C-methyl-D-erythritol kinase: QRN89_14315.
Step 5: 2-Phospho-4-(cytidine 5'-diphospho)-2-C-methyl-D-erythritol <=> 2-C-Methyl-D-erythritol 2,4-cyclodiphosphate. 2-Phospho-4-(cytidine 5'-diphospho)-2-C-methyl-D-erythritol <=> 2-C-Methyl-D-erythritol 2,4-cyclodiphosphate + CMP (R05637, EC 4.6.1.12). Catalysed by 2-C-methyl-D-erythritol 2,4-cyclodiphosphate synthase: ispF (QRN89_16075).
Step 6: 2-C-Methyl-D-erythritol 2,4-cyclodiphosphate <=> 1-Hydroxy-2-methyl-2-butenyl 4-diphosphate. 2-C-Methyl-D-erythritol 2,4-cyclodiphosphate + 2 Reduced ferredoxin <=> 1-Hydroxy-2-methyl-2-butenyl 4-diphosphate + H2O + 2 Oxidized ferredoxin (R08689, EC 1.17.7.1). Catalysed by (E)-4-hydroxy-3-methylbut-2-enyl-diphosphate synthase: ispG (QRN89_25420). Alternatively: 1-Hydroxy-2-methyl-2-butenyl 4-diphosphate + H2O + Oxidized flavodoxin <=> 2-C-Methyl-D-erythritol 2,4-cyclodiphosphate + Reduced flavodoxin (R10859, EC 1.17.7.3). Catalysed by (E)-4-hydroxy-3-methylbut-2-enyl-diphosphate synthase: ispG.
Step 7: 1-Hydroxy-2-methyl-2-butenyl 4-diphosphate <=> Isopentenyl diphosphate. 1-Hydroxy-2-methyl-2-butenyl 4-diphosphate + 2 Reduced ferredoxin + 2 H+ <=> Isopentenyl diphosphate + 2 Oxidized ferredoxin + H2O (R05884, EC 1.17.7.4). Catalysed by 4-hydroxy-3-methylbut-2-en-1-yl diphosphate reductase: QRN89_22350.
Step 8: Isopentenyl diphosphate <=> Dimethylallyl diphosphate (R01123, EC 5.3.3.2). Catalysed by isopentenyl-diphosphate Delta-isomerase: idi (QRN89_31100).

Siroheme biosynthesis, glutamyl-tRNA => siroheme (module M00846, complete in this genome)
Step 1: L-Glutamyl-tRNA(Glu) <=> (S)-4-Amino-5-oxopentanoate. Reaction R04109 (QRN89_19905), as in step 2 of module M00121.
Step 2: (S)-4-Amino-5-oxopentanoate <=> 5-Aminolevulinate. Reaction R02272 (hemL), as in step 3 of module M00121.
Step 3: 5-Aminolevulinate <=> Porphobilinogen. Reaction R00036 (hemB), as in step 4 of module M00121.
Step 4: Porphobilinogen <=> Hydroxymethylbilane. Reaction R00084 (hemC), as in step 5 of module M00121.
Step 5: Hydroxymethylbilane <=> Uroporphyrinogen III. Reaction R03165 (QRN89_13315, QRN89_19915), as in step 6 of module M00121.
Step 6: Uroporphyrinogen III <=> Precorrin 2. 2 S-Adenosyl-L-methionine + Uroporphyrinogen III <=> 2 S-Adenosyl-L-homocysteine + Precorrin 2 (R03194, EC 2.1.1.107). Catalysed by uroporphyrin-III C-methyltransferase / precorrin-2 dehydrogenase / sirohydrochlorin ferrochelatase: cobA (QRN89_05835); uroporphyrinogen III methyltransferase / synthase: QRN89_19915.
Step 7: Precorrin 2 <=> Sirohydrochlorin. Precorrin 2 + NAD+ <=> Sirohydrochlorin + NADH + H+ (R03947, EC 1.3.1.76). Catalysed by uroporphyrin-III C-methyltransferase / precorrin-2 dehydrogenase / sirohydrochlorin ferrochelatase: cobA.
Step 8: Sirohydrochlorin <=> Siroheme. Siroheme + 2 H+ <=> Fe2+ + Sirohydrochlorin (R02864, EC 4.99.1.4). Catalysed by uroporphyrin-III C-methyltransferase / precorrin-2 dehydrogenase / sirohydrochlorin ferrochelatase: cobA.

Threonine biosynthesis, aspartate => homoserine => threonine (module M00018, complete in this genome)
Step 1: L-Aspartate <=> 4-Phospho-L-aspartate. ATP + L-Aspartate <=> ADP + 4-Phospho-L-aspartate (R00480, EC 2.7.2.4). Catalysed by aspartate kinase: QRN89_18955.
Step 2: 4-Phospho-L-aspartate <=> L-Aspartate 4-semialdehyde. L-Aspartate 4-semialdehyde + Orthophosphate + NADP+ <=> 4-Phospho-L-aspartate + NADPH + H+ (R02291, EC 1.2.1.11). Catalysed by aspartate-semialdehyde dehydrogenase: QRN89_11880, QRN89_18960.
Step 3: L-Aspartate 4-semialdehyde <=> L-Homoserine. L-Homoserine + NAD+ <=> L-Aspartate 4-semialdehyde + NADH + H+ (R01773, EC 1.1.1.3). Catalysed by homoserine dehydrogenase: QRN89_23820. Alternatively: L-Homoserine + NADP+ <=> L-Aspartate 4-semialdehyde + NADPH + H+ (R01775, EC 1.1.1.3). Catalysed by homoserine dehydrogenase: QRN89_23820.
Step 4: L-Homoserine <=> O-Phospho-L-homoserine. ATP + L-Homoserine <=> ADP + O-Phospho-L-homoserine (R01771, EC 2.7.1.39). Catalysed by homoserine kinase: thrB (QRN89_23830).
Step 5: O-Phospho-L-homoserine <=> L-Threonine. O-Phospho-L-homoserine + H2O <=> L-Threonine + Orthophosphate (R01466, EC 4.2.3.1). Catalysed by threonine synthase: thrC (QRN89_15880), QRN89_22390, thrC (QRN89_23825).

Lycopene biosynthesis, geranylgeranyl-PP => lycopene (module M00097, complete in this genome)
Step 1: Geranylgeranyl diphosphate <=> Prephytoene diphosphate. 2 Geranylgeranyl diphosphate <=> Diphosphate + Prephytoene diphosphate (R02065, EC 2.5.1.32). Catalysed by 15-cis-phytoene synthase: QRN89_27680, hpnD (QRN89_31160).
Step 2: Prephytoene diphosphate <=> 15-cis-Phytoene. Prephytoene diphosphate <=> Diphosphate + 15-cis-Phytoene (R04218, EC 2.5.1.32). Catalysed by 15-cis-phytoene synthase: QRN89_27680, hpnD.
Step 3: 15-cis-Phytoene <=> 15,9'-dicis-Phytofluene. Reaction R09653. No gene is listed for this step.
Step 4: 15,9'-dicis-Phytofluene <=> 9,15,9'-tricis-zeta-Carotene. Reaction R09654. No gene is listed for this step.
Step 5: 9,15,9'-tricis-zeta-Carotene <=> 9,9'-dicis-zeta-Carotene. Reaction R09655. No gene is listed for this step.
Step 6: 9,9'-dicis-zeta-Carotene <=> 7,9,9'-tricis-Neurosporene. Reaction R09656. No gene is listed for this step.
Step 7: 7,9,9'-tricis-Neurosporene <=> 7,9,7',9'-tetracis-Lycopene. Reaction R09658. No gene is listed for this step.
Step 8: 7,9,7',9'-tetracis-Lycopene <=> Lycopene. Reaction R07512. No gene is listed for this step.
Step 9: From the product of step 2: 15-cis-Phytoene <=> all-trans-Phytofluene. 15-cis-Phytoene + Acceptor <=> all-trans-Phytofluene + Reduced acceptor (R09692, EC 1.3.99.28, 1.3.99.29, 1.3.99.31). Catalysed by phytoene desaturase: QRN89_27675.
Step 10: all-trans-Phytofluene <=> all-trans-zeta-Carotene. all-trans-Phytofluene + Acceptor <=> all-trans-zeta-Carotene + Reduced acceptor (R04787, EC 1.3.99.28, 1.3.99.29, 1.3.99.31). Catalysed by phytoene desaturase: QRN89_27675.
Step 11: all-trans-zeta-Carotene <=> all-trans-Neurosporene. all-trans-zeta-Carotene + Reduced acceptor + Oxygen <=> all-trans-Neurosporene + 2 H2O + Acceptor (R04798, EC 1.3.99.26, 1.3.99.28, 1.3.99.31). Catalysed by phytoene desaturase: QRN89_27675.
Step 12: all-trans-Neurosporene <=> Lycopene. all-trans-Neurosporene + Reduced acceptor + Oxygen <=> Lycopene + Acceptor + 2 H2O (R04800, EC 1.3.99.26, 1.3.99.31). Catalysed by phytoene desaturase: QRN89_27675.

Ornithine-ammonia cycle (module M00978, complete in this genome)
Step 1: Ammonia <=> L-Glutamine. ATP + L-Glutamate + Ammonia <=> ADP + Orthophosphate + L-Glutamine (R00253, EC 6.3.1.2). Catalysed by glutamine synthetase: QRN89_05380, QRN89_06175, glnA (QRN89_09230), glnII (QRN89_09300), QRN89_09445.
Step 2: L-Glutamine <=> Carbamoyl phosphate. 2 ATP + L-Glutamine + HCO3- + H2O <=> 2 ADP + Orthophosphate + L-Glutamate + Carbamoyl phosphate (R00575, EC 6.3.5.5). Catalysed by carbamoyl-phosphate synthase large subunit: carB (QRN89_05460); carbamoyl-phosphate synthase small subunit: carA (QRN89_05465).
Step 3: Carbamoyl phosphate <=> L-Citrulline. Carbamoyl phosphate + L-Ornithine <=> Orthophosphate + L-Citrulline (R01398, EC 2.1.3.3). Catalysed by ornithine carbamoyltransferase: argF (QRN89_26270), argF (QRN89_26575).
Step 4: L-Citrulline <=> N-(L-Arginino)succinate. ATP + L-Citrulline + L-Aspartate <=> AMP + Diphosphate + N-(L-Arginino)succinate (R01954, EC 6.3.4.5). Catalysed by argininosuccinate synthase: QRN89_05930.
Step 5: N-(L-Arginino)succinate <=> L-Arginine. N-(L-Arginino)succinate <=> Fumarate + L-Arginine (R01086, EC 4.3.2.1). Catalysed by argininosuccinate lyase: argH (QRN89_05925).
Step 6: L-Arginine <=> CO2 + Ammonia. L-Arginine + 2 H2O <=> L-Ornithine + CO2 + 2 Ammonia (R13308, EC 3.5.3.27). Catalysed by arginine dihydrolase: QRN89_09600.

Pantothenate biosynthesis, valine/L-aspartate => pantothenate (module M00119, complete in this genome)
Step 1: L-Valine <=> 3-Methyl-2-oxobutanoic acid. Reaction R01214 (QRN89_05770, QRN89_24715), as in step 5 of module M00019.
Step 2: 3-Methyl-2-oxobutanoic acid <=> 2-Dehydropantoate. 5,10-Methylenetetrahydrofolate + 3-Methyl-2-oxobutanoic acid + H2O <=> Tetrahydrofolate + 2-Dehydropantoate (R01226, EC 2.1.2.11). Catalysed by 3-methyl-2-oxobutanoate hydroxymethyltransferase: panB (QRN89_09515).
Step 3: 2-Dehydropantoate <=> (R)-Pantoate. (R)-Pantoate + NADP+ <=> 2-Dehydropantoate + NADPH + H+ (R02472, EC 1.1.1.169). Catalysed by 2-dehydropantoate 2-reductase: QRN89_04410, QRN89_29010.
Step 4: New starting compound: L-Aspartate <=> beta-Alanine. L-Aspartate <=> beta-Alanine + CO2 (R00489, EC 4.1.1.11, 4.1.1.15). Catalysed by aspartate 1-decarboxylase: QRN89_31605; glutamate decarboxylase: QRN89_19465.
Step 5: (R)-Pantoate + beta-Alanine <=> Pantothenate. ATP + (R)-Pantoate + beta-Alanine <=> AMP + Diphosphate + Pantothenate (R02473, EC 6.3.2.1). Catalysed by pantoate--beta-alanine ligase: panC (QRN89_19620).

Deferoxamine biosynthesis, lysine => deferoxamine E/B (module M01053, complete in this genome)
Step 1: L-Lysine <=> Cadaverine. L-Lysine <=> Cadaverine + CO2 (R00462, EC 4.1.1.18). Catalysed by lysine decarboxylase: QRN89_12440.
Step 2: Cadaverine => N-Hydroxycadaverine. Cadaverine + FADH2 + Oxygen <=> N-Hydroxycadaverine + FAD + H2O (R13598, EC 1.14.13.-). Catalysed by putrescine/cadaverine/1,3-diaminopropane N-hydroxylase: QRN89_08215, QRN89_12445.
Step 3: N-Hydroxycadaverine => N1-Hydroxy-N1-succinylcadaverine. N-Hydroxycadaverine + Succinyl-CoA <=> N1-Hydroxy-N1-succinylcadaverine + CoA (R13599, EC 2.3.1.-). Catalysed by hydroxycadaverine acyltransferase: QRN89_12450.
Step 4: N1-Hydroxy-N1-succinylcadaverine => Desferrioxamine G1. 3 N1-Hydroxy-N1-succinylcadaverine + ATP <=> Desferrioxamine G1 + Diphosphate + AMP + H2O (R13601, EC 6.3.2.-). Catalysed by desferrioxamine E synthetase: QRN89_12455.
Step 5: Desferrioxamine G1 => Desferrioxamine E. Desferrioxamine G1 + ATP <=> Desferrioxamine E + Diphosphate + AMP (R13602, EC 2.3.1.-). Catalysed by desferrioxamine E synthetase: QRN89_12455.
Step 6: From the product of step 2: N-Hydroxycadaverine => N-Hydroxy-N-acetylcadaverine. N-Hydroxycadaverine + Acetyl-CoA <=> N-Hydroxy-N-acetylcadaverine + CoA (R13600). Catalysed by hydroxycadaverine acyltransferase: QRN89_12450.
Step 7: N-Hydroxy-N-acetylcadaverine + N1-Hydroxy-N1-succinylcadaverine => Deferoxamine. Reaction R13603. No gene is listed for this step.

Leucine biosynthesis, 2-oxoisovalerate => 2-oxoisocaproate (module M00432, complete in this genome)
Step 1: 3-Methyl-2-oxobutanoic acid + Acetyl-CoA <=> alpha-Isopropylmalate. alpha-Isopropylmalate + CoA <=> Acetyl-CoA + 3-Methyl-2-oxobutanoic acid + H2O (R01213, EC 2.3.3.13). Catalysed by 2-isopropylmalate synthase: leuA (QRN89_11305), QRN89_23650, cimA (QRN89_24750).
Step 2: alpha-Isopropylmalate <=> (2R,3S)-3-Isopropylmalate. alpha-Isopropylmalate <=> 2-Isopropylmaleate + H2O (R03968, EC 4.2.1.33). Catalysed by 3-isopropylmalate/(R)-2-methylmalate dehydratase large subunit: leuC (QRN89_23700), leuC (QRN89_24900); 3-isopropylmalate/(R)-2-methylmalate dehydratase small subunit: leuD (QRN89_24905). Then: (2R,3S)-3-Isopropylmalate <=> 2-Isopropylmaleate + H2O (R04001, EC 4.2.1.33). Catalysed by 3-isopropylmalate/(R)-2-methylmalate dehydratase large subunit: leuC; 3-isopropylmalate/(R)-2-methylmalate dehydratase small subunit: leuD.
Step 3: (2R,3S)-3-Isopropylmalate => 4-Methyl-2-oxopentanoate. (2R,3S)-3-Isopropylmalate + NAD+ <=> (2S)-2-Isopropyl-3-oxosuccinate + NADH + H+ (R04426, EC 1.1.1.85). Catalysed by 3-isopropylmalate dehydrogenase: QRN89_23690, QRN89_24710. Then: 4-Methyl-2-oxopentanoate + CO2 <=> (2S)-2-Isopropyl-3-oxosuccinate (R01652). Non-enzymatic.

C10-C20 isoprenoid biosynthesis, bacteria (module M00364, complete in this genome)
Step 1: Dimethylallyl diphosphate + Isopentenyl diphosphate <=> Geranyl diphosphate. Dimethylallyl diphosphate + Isopentenyl diphosphate <=> Diphosphate + Geranyl diphosphate (R01658, EC 2.5.1.1). Catalysed by geranylgeranyl diphosphate synthase, type I: QRN89_01550, QRN89_23160, QRN89_27670, QRN89_31170.
Step 2: Geranyl diphosphate + Isopentenyl diphosphate <=> trans,trans-Farnesyl diphosphate. Geranyl diphosphate + Isopentenyl diphosphate <=> Diphosphate + trans,trans-Farnesyl diphosphate (R02003, EC 2.5.1.10). Catalysed by geranylgeranyl diphosphate synthase, type I: QRN89_01550, QRN89_23160, QRN89_27670, QRN89_31170.
Step 3: trans,trans-Farnesyl diphosphate + Isopentenyl diphosphate <=> Geranylgeranyl diphosphate. trans,trans-Farnesyl diphosphate + Isopentenyl diphosphate <=> Diphosphate + Geranylgeranyl diphosphate (R02061, EC 2.5.1.29). Catalysed by geranylgeranyl diphosphate synthase, type I: QRN89_01550, QRN89_23160, QRN89_27670, QRN89_31170.

Riboflavin biosynthesis, plants and bacteria, GTP => riboflavin/FMN/FAD (module M00125, partly present)
Step 1: GTP <=> 2,5-Diamino-6-(5-phospho-D-ribosylamino)pyrimidin-4(3H)-one. GTP + 4 H2O <=> Formate + 2,5-Diamino-6-(5-phospho-D-ribosylamino)pyrimidin-4(3H)-one + 2 Orthophosphate (R00425, EC 3.5.4.25). Catalysed by GTP cyclohydrolase II: ribA (QRN89_18545); 3,4-dihydroxy 2-butanone 4-phosphate synthase / GTP cyclohydrolase II: QRN89_05275.
Step 2: 2,5-Diamino-6-(5-phospho-D-ribosylamino)pyrimidin-4(3H)-one <=> 5-Amino-6-(5'-phosphoribosylamino)uracil. 2,5-Diamino-6-(5-phospho-D-ribosylamino)pyrimidin-4(3H)-one + H2O <=> 5-Amino-6-(5'-phosphoribosylamino)uracil + Ammonia (R03459, EC 3.5.4.26). Catalysed by diaminohydroxyphosphoribosylaminopyrimidine deaminase / 5-amino-6-(5-phosphoribosylamino)uracil reductase: ribD (QRN89_05290), QRN89_18555.
Step 3: 5-Amino-6-(5'-phosphoribosylamino)uracil <=> 5-Amino-6-(5'-phospho-D-ribitylamino)uracil. 5-Amino-6-(5'-phospho-D-ribitylamino)uracil + NADP+ <=> 5-Amino-6-(5'-phosphoribosylamino)uracil + NADPH + H+ (R03458, EC 1.1.1.193). Catalysed by diaminohydroxyphosphoribosylaminopyrimidine deaminase / 5-amino-6-(5-phosphoribosylamino)uracil reductase: ribD, QRN89_18555.
Step 4: 5-Amino-6-(5'-phospho-D-ribitylamino)uracil <=> 5-Amino-6-(1-D-ribitylamino)uracil. Reaction R07280. No gene is listed for this step.
Step 5: New starting compound: D-Ribulose 5-phosphate <=> L-3,4-Dihydroxybutan-2-one 4-phosphate. D-Ribulose 5-phosphate <=> L-3,4-Dihydroxybutan-2-one 4-phosphate + Formate (R07281, EC 4.1.99.12). Catalysed by 3,4-dihydroxy 2-butanone 4-phosphate synthase / GTP cyclohydrolase II: QRN89_05275.
Step 6: 5-Amino-6-(1-D-ribitylamino)uracil + L-3,4-Dihydroxybutan-2-one 4-phosphate <=> 6,7-Dimethyl-8-(D-ribityl)lumazine. 5-Amino-6-(1-D-ribitylamino)uracil + L-3,4-Dihydroxybutan-2-one 4-phosphate <=> 6,7-Dimethyl-8-(D-ribityl)lumazine + 2 H2O + Orthophosphate (R04457, EC 2.5.1.78). Catalysed by 6,7-dimethyl-8-ribityllumazine synthase: ribH (QRN89_05270).
Step 7: 6,7-Dimethyl-8-(D-ribityl)lumazine <=> Riboflavin. 2 6,7-Dimethyl-8-(D-ribityl)lumazine <=> Riboflavin + 5-Amino-6-(1-D-ribitylamino)uracil (R00066, EC 2.5.1.9). Catalysed by riboflavin synthase: QRN89_05285.
Step 8: Riboflavin <=> FMN. ATP + Riboflavin <=> ADP + FMN (R00549, EC 2.7.1.26). Catalysed by riboflavin kinase / FMN adenylyltransferase: QRN89_25495.
Step 9: FMN <=> FAD. ATP + FMN <=> Diphosphate + FAD (R00161, EC 2.7.7.2). Catalysed by riboflavin kinase / FMN adenylyltransferase: QRN89_25495.

Lysine biosynthesis, DAP aminotransferase pathway, aspartate => lysine (module M00527, partly present)
Step 1: L-Aspartate <=> 4-Phospho-L-aspartate. Reaction R00480 (QRN89_18955), as in step 1 of module M00018.
Step 2: 4-Phospho-L-aspartate <=> L-Aspartate 4-semialdehyde. Reaction R02291 (QRN89_11880, QRN89_18960), as in step 2 of module M00018.
Step 3: L-Aspartate 4-semialdehyde <=> (2S,4S)-4-Hydroxy-2,3,4,5-tetrahydrodipicolinate. L-Aspartate 4-semialdehyde + Pyruvate <=> (2S,4S)-4-Hydroxy-2,3,4,5-tetrahydrodipicolinate + H2O (R10147, EC 4.3.3.7). Catalysed by 4-hydroxy-tetrahydrodipicolinate synthase: dapA (QRN89_07720), QRN89_23565, dapA (QRN89_25655).
Step 4: (2S,4S)-4-Hydroxy-2,3,4,5-tetrahydrodipicolinate <=> 2,3,4,5-Tetrahydrodipicolinate. 2,3,4,5-Tetrahydrodipicolinate + NAD+ + H2O <=> (2S,4S)-4-Hydroxy-2,3,4,5-tetrahydrodipicolinate + NADH + H+ (R04198, EC 1.17.1.8). Catalysed by 4-hydroxy-tetrahydrodipicolinate reductase: dapB (QRN89_25630). Alternatively: 2,3,4,5-Tetrahydrodipicolinate + NADP+ + H2O <=> (2S,4S)-4-Hydroxy-2,3,4,5-tetrahydrodipicolinate + NADPH + H+ (R04199, EC 1.17.1.8). Catalysed by 4-hydroxy-tetrahydrodipicolinate reductase: dapB.
Step 5: 2,3,4,5-Tetrahydrodipicolinate <=> LL-2,6-Diaminoheptanedioate. Reaction R07613. No gene is listed for this step.
Step 6: LL-2,6-Diaminoheptanedioate <=> meso-2,6-Diaminoheptanedioate (R02735, EC 5.1.1.7). Catalysed by diaminopimelate epimerase: dapF (QRN89_25875).
Step 7: meso-2,6-Diaminoheptanedioate <=> L-Lysine. meso-2,6-Diaminoheptanedioate <=> L-Lysine + CO2 (R00451, EC 4.1.1.20). Catalysed by diaminopimelate decarboxylase: QRN89_03375, QRN89_13925, lysA (QRN89_23815), lysA (QRN89_27870).

Shikimate pathway, phosphoenolpyruvate + erythrose-4P => chorismate (module M00022, partly present)
Step 1: Phosphoenolpyruvate + D-Erythrose 4-phosphate <=> 2-Dehydro-3-deoxy-D-arabino-heptonate 7-phosphate. Phosphoenolpyruvate + D-Erythrose 4-phosphate + H2O <=> 2-Dehydro-3-deoxy-D-arabino-heptonate 7-phosphate + Orthophosphate (R01826, EC 2.5.1.54). Catalysed by 3-deoxy-7-phosphoheptulonate synthase: QRN89_08835, QRN89_26460.
Step 2: 2-Dehydro-3-deoxy-D-arabino-heptonate 7-phosphate <=> 3-Dehydroquinate. 2-Dehydro-3-deoxy-D-arabino-heptonate 7-phosphate <=> 3-Dehydroquinate + Orthophosphate (R03083, EC 4.2.3.4). Catalysed by 3-dehydroquinate synthase: aroB (QRN89_05520).
Step 3: 3-Dehydroquinate <=> 3-Dehydroshikimate. 3-Dehydroquinate <=> 3-Dehydroshikimate + H2O (R03084, EC 4.2.1.10). Catalysed by 3-dehydroquinate dehydratase II: aroQ (QRN89_05515).
Step 4: 3-Dehydroshikimate <=> Shikimate. Reaction R02413. No gene is listed for this step.
Step 5: Shikimate <=> Shikimate 3-phosphate. ATP + Shikimate <=> ADP + Shikimate 3-phosphate (R02412, EC 2.7.1.71). Catalysed by shikimate kinase: QRN89_05525.
Step 6: Shikimate 3-phosphate <=> 5-O-(1-Carboxyvinyl)-3-phosphoshikimate. Phosphoenolpyruvate + Shikimate 3-phosphate <=> Orthophosphate + 5-O-(1-Carboxyvinyl)-3-phosphoshikimate (R03460, EC 2.5.1.19). Catalysed by 3-phosphoshikimate 1-carboxyvinyltransferase: aroA (QRN89_22990).
Step 7: 5-O-(1-Carboxyvinyl)-3-phosphoshikimate <=> Chorismate. 5-O-(1-Carboxyvinyl)-3-phosphoshikimate <=> Chorismate + Orthophosphate (R01714, EC 4.2.3.5). Catalysed by chorismate synthase: aroC (QRN89_05530), aroC (QRN89_26490).

Tryptophan biosynthesis, chorismate => tryptophan (module M00023, partly present)
Step 1: Chorismate <=> Anthranilate. Chorismate + Ammonia <=> Anthranilate + Pyruvate + H2O (R00985, EC 4.1.3.27). Catalysed by anthranilate synthase component I: QRN89_08435. Alternatively: Chorismate + L-Glutamine <=> Anthranilate + Pyruvate + L-Glutamate (R00986, EC 4.1.3.27). Catalysed by anthranilate synthase component I: QRN89_08435.
Step 2: Anthranilate <=> N-(5-Phospho-D-ribosyl)anthranilate. N-(5-Phospho-D-ribosyl)anthranilate + Diphosphate <=> Anthranilate + 5-Phospho-alpha-D-ribose 1-diphosphate (R01073, EC 2.4.2.18). Catalysed by anthranilate phosphoribosyltransferase: trpD (QRN89_08965).
Step 3: N-(5-Phospho-D-ribosyl)anthranilate <=> 1-(2-Carboxyphenylamino)-1-deoxy-D-ribulose 5-phosphate (R03509, EC 5.3.1.24). Catalysed by phosphoribosylanthranilate isomerase: QRN89_15310; phosphoribosyl isomerase A: priA.
Step 4: 1-(2-Carboxyphenylamino)-1-deoxy-D-ribulose 5-phosphate <=> Indoleglycerol phosphate. 1-(2-Carboxyphenylamino)-1-deoxy-D-ribulose 5-phosphate <=> Indoleglycerol phosphate + CO2 + H2O (R03508, EC 4.1.1.48). Catalysed by indole-3-glycerol phosphate synthase: trpC (QRN89_08415).
Step 5: Indoleglycerol phosphate <=> L-Tryptophan. L-Serine + Indoleglycerol phosphate <=> L-Tryptophan + D-Glyceraldehyde 3-phosphate + H2O (R02722, EC 4.2.1.20). Catalysed by tryptophan synthase alpha chain: trpA (QRN89_08405); tryptophan synthase beta chain: trpB (QRN89_08410).

Glyoxylate cycle (module M00012, partly present)
Step 1: Acetyl-CoA + Oxaloacetate <=> Citrate. Citrate + CoA <=> Acetyl-CoA + H2O + Oxaloacetate (R00351, EC 2.3.3.1). Catalysed by citrate synthase: QRN89_12225, QRN89_15480, QRN89_26070, QRN89_26075.
Step 2: Citrate <=> cis-Aconitate. Citrate <=> cis-Aconitate + H2O (R01325, EC 4.2.1.3). Catalysed by aconitate hydratase A / 2-methylisocitrate dehydratase: acnA (QRN89_26705).
Step 3: cis-Aconitate <=> Isocitrate. Isocitrate <=> cis-Aconitate + H2O (R01900, EC 4.2.1.3). Catalysed by aconitate hydratase A / 2-methylisocitrate dehydratase: acnA.
Step 4: Isocitrate <=> Glyoxylate. Reaction R00479. No gene is listed for this step.
Step 5: Acetyl-CoA + Glyoxylate <=> (S)-Malate. (S)-Malate + CoA <=> Acetyl-CoA + H2O + Glyoxylate (R00472, EC 2.3.3.9). Catalysed by malate synthase: aceB (QRN89_28270).
